Transport, Inner Membrane in an organism or community that the file does not name
Subsystem of NT5013 (franciscozorrilla/melanie_screen_GEMs), a genome-scale metabolic model of an organism or community that the file does not name. It holds 125 reactions and 47 genes.
The model file names no subsystems; reactions are grouped by the subsystem or pathway that their identifiers have in BiGG, VMH, KEGG or MetaCyc, so a group may be only a fragment of its pathway.

1. 1,2 diacylglycerol transport via flipping (periplasm to cytoplasm, n-C12:0) (12DGR120tipp)
   1,2-Diacyl-sn-glycerol (didodecanoyl, n-C12:0) [periplasm] => 1,2-Diacyl-sn-glycerol (didodecanoyl, n-C12:0) [cytosol]

2. 1,2 diacylglycerol transport via flipping (periplasm to cytoplasm, n-C14:0) (12DGR140tipp)
   1,2-Diacyl-sn-glycerol (ditetradecanoyl, n-C14:0) [periplasm] => 1,2-Diacyl-sn-glycerol (ditetradecanoyl, n-C14:0) [cytosol]

3. 1,2 diacylglycerol transport via flipping (periplasm to cytoplasm, n-C14:1) (12DGR141tipp)
   1,2-Diacyl-sn-glycerol (ditetradec-7-enoyl, n-C14:1) [periplasm] => 1,2-Diacyl-sn-glycerol (ditetradec-7-enoyl, n-C14:1) [cytosol]

4. 1,2 diacylglycerol transport via flipping (periplasm to cytoplasm, n-C16:0) (12DGR160tipp)
   1,2-Diacyl-sn-glycerol (dihexadecanoyl, n-C16:0) [periplasm] => 1,2-Diacyl-sn-glycerol (dihexadecanoyl, n-C16:0) [cytosol]

5. 1,2 diacylglycerol transport via flipping (periplasm to cytoplasm, n-C16:1) (12DGR161tipp)
   1,2-Diacyl-sn-glycerol (dihexadec-9-enoyl, n-C16:1) [periplasm] => 1,2-Diacyl-sn-glycerol (dihexadec-9-enoyl, n-C16:1) [cytosol]

6. 1,2 diacylglycerol transport via flipping (periplasm to cytoplasm, n-C18:0) (12DGR180tipp)
   1,2-Diacyl-sn-glycerol (dioctadecanoyl, n-C18:0) [periplasm] => 1,2-Diacyl-sn-glycerol (dioctadecanoyl, n-C18:0) [cytosol]

7. (R)-Propane-1,2-diol facilitated transport (periplasm) (12PPDRtpp)
   (R)-Propane-1,2-diol [periplasm] <=> (R)-Propane-1,2-diol [cytosol]

8. 2-Acyl-sn-glycero-3-phosphatidate (n-C16:1) transporter via facilitated diffusion (periplasm) (2AGPA161tipp)
   2-hexadec-9-enoyl-sn-glycerol 3-phosphate [periplasm] => 2-hexadec-9-enoyl-sn-glycerol 3-phosphate [cytosol]

9. 2-Acyl-sn-glycero-3-phosphatidate (n-C18:1) transporter via facilitated diffusion (periplasm) (2AGPA181tipp)
   2-octadec-11-enoyl-sn-glycerol 3-phosphate [periplasm] => 2-octadec-11-enoyl-sn-glycerol 3-phosphate [cytosol]

10. 2-Acyl-sn-glycero-3-phosphoethanolamine (n-C12:0) transporter via facilitated diffusion (periplasm) (2AGPE120tipp)
   2-Acyl-sn-glycero-3-phosphoethanolamine (n-C12:0) [periplasm] => 2-Acyl-sn-glycero-3-phosphoethanolamine (n-C12:0) [cytosol]

11. 2-Acyl-sn-glycero-3-phosphoethanolamine (n-C14:0) transporter via facilitated diffusion (periplasm) (2AGPE140tipp)
   2-Acyl-sn-glycero-3-phosphoethanolamine (n-C14:0) [periplasm] => 2-Acyl-sn-glycero-3-phosphoethanolamine (n-C14:0) [cytosol]

12. 2-Acyl-sn-glycero-3-phosphoethanolamine (n-C14:1) transporter via facilitated diffusion (periplasm) (2AGPE141tipp)
   2-Acyl-sn-glycero-3-phosphoethanolamine (n-C14:1) [periplasm] => 2-Acyl-sn-glycero-3-phosphoethanolamine (n-C14:1) [cytosol]

13. 2-Acyl-sn-glycero-3-phosphoethanolamine (n-C16:0) transporter via facilitated diffusion (periplasm) (2AGPE160tipp)
   2-Acyl-sn-glycero-3-phosphoethanolamine (n-C16:0) [periplasm] => 2-Acyl-sn-glycero-3-phosphoethanolamine (n-C16:0) [cytosol]

14. 2-Acyl-sn-glycero-3-phosphoethanolamine (n-C16:1) transporter via facilitated diffusion (periplasm) (2AGPE161tipp)
   2-Acyl-sn-glycero-3-phosphoethanolamine (n-C16:1) [periplasm] => 2-Acyl-sn-glycero-3-phosphoethanolamine (n-C16:1) [cytosol]

15. 2-Acyl-sn-glycero-3-phosphoethanolamine (n-C18:0) transporter via facilitated diffusion (periplasm) (2AGPE180tipp)
   2-Acyl-sn-glycero-3-phosphoethanolamine (n-C18:0) [periplasm] => 2-Acyl-sn-glycero-3-phosphoethanolamine (n-C18:0) [cytosol]

16. 2-Acyl-sn-glycero-3-phosphoethanolamine (n-C18:1) transporter via facilitated diffusion (periplasm) (2AGPE181tipp)
   2-Acyl-sn-glycero-3-phosphoethanolamine (n-C18:1) [periplasm] => 2-Acyl-sn-glycero-3-phosphoethanolamine (n-C18:1) [cytosol]

17. 2-Acyl-sn-glycero-3-phosphoglycerol (n-C12:0) transporter via facilitated diffusion (periplasm) (2AGPG120tipp)
   2-Acyl-sn-glycero-3-phosphoglycerol (n-C12:0) [periplasm] => 2-Acyl-sn-glycero-3-phosphoglycerol (n-C12:0) [cytosol]

18. 2-Acyl-sn-glycero-3-phosphoglycerol (n-C14:0) transporter via facilitated diffusion (periplasm) (2AGPG140tipp)
   2-Acyl-sn-glycero-3-phosphoglycerol (n-C14:0) [periplasm] => 2-Acyl-sn-glycero-3-phosphoglycerol (n-C14:0) [cytosol]

19. 2-Acyl-sn-glycero-3-phosphoglycerol (n-C14:1) transporter via facilitated diffusion (periplasm) (2AGPG141tipp)
   2-Acyl-sn-glycero-3-phosphoglycerol (n-C14:1) [periplasm] => 2-Acyl-sn-glycero-3-phosphoglycerol (n-C14:1) [cytosol]

20. 2-Acyl-sn-glycero-3-phosphoglycerol (n-C16:0) transporter via facilitated diffusion (periplasm) (2AGPG160tipp)
   2-Acyl-sn-glycero-3-phosphoglycerol (n-C16:0) [periplasm] => 2-Acyl-sn-glycero-3-phosphoglycerol (n-C16:0) [cytosol]

21. 2-Acyl-sn-glycero-3-phosphoglycerol (n-C16:1) transporter via facilitated diffusion (periplasm) (2AGPG161tipp)
   2-Acyl-sn-glycero-3-phosphoglycerol (n-C16:1) [periplasm] => 2-Acyl-sn-glycero-3-phosphoglycerol (n-C16:1) [cytosol]

22. 2-Acyl-sn-glycero-3-phosphoglycerol (n-C18:0) transporter via facilitated diffusion (periplasm) (2AGPG180tipp)
   2-Acyl-sn-glycero-3-phosphoglycerol (n-C18:0) [periplasm] => 2-Acyl-sn-glycero-3-phosphoglycerol (n-C18:0) [cytosol]

23. 2-Acyl-sn-glycero-3-phosphoglycerol (n-C18:1) transporter via facilitated diffusion (periplasm) (2AGPG181tipp)
   2-Acyl-sn-glycero-3-phosphoglycerol (n-C18:1) [periplasm] => 2-Acyl-sn-glycero-3-phosphoglycerol (n-C18:1) [cytosol]

24. N-Acetyl-D-glucosamine transport via PEP:Pyr PTS  (periplasm) (ACGAptspp)
   Phosphoenolpyruvate [cytosol] + N-Acetyl-D-glucosamine [periplasm] => N-Acetyl-D-glucosamine 6-phosphate [cytosol] + Pyruvate [cytosol]
   Genes: NZ_CABKNR010000016_1_285 or (NZ_CABKNR010000016_1_284 and NZ_CABKNR010000016_1_285)

25. Adenine transport via proton symport (reversible) (periplasm) (ADEt2rpp)
   Adenine [periplasm] + H+ [periplasm] <=> Adenine [cytosol] + H+ [cytosol]
   Genes: NZ_CABKNR010000011_1_487

26. L-alanine transport via ABC system (periplasm) (ALAabcpp)
   ATP [cytosol] + H2O [cytosol] + L-Alanine [periplasm] => ADP [cytosol] + L-Alanine [cytosol] + H+ [cytosol] + Phosphate [cytosol]
   Genes: (NZ_CABKNR010000016_1_4 and NZ_CABKNR010000016_1_5) or (NZ_CABKNR010000016_1_4 and NZ_CABKNR010000016_1_5 and NZ_CABKNR010000016_1_6)

27. D-alanyl-D-alanine (DalaDala) transport via ABC system (periplasm) (ALAALAabcpp)
   ATP [cytosol] + H2O [cytosol] + D-Alanyl-D-alanine [periplasm] => ADP [cytosol] + D-Alanyl-D-alanine [cytosol] + H+ [cytosol] + Phosphate [cytosol]

28. L-arginine transport via ABC system (periplasm) (ARGabcpp), EC 3.6.3.21
   ATP [cytosol] + H2O [cytosol] + L-Arginine [periplasm] => ADP [cytosol] + L-Arginine [cytosol] + H+ [cytosol] + Phosphate [cytosol]
   Genes: NZ_CABKNR010000011_1_1060 or NZ_CABKNR010000011_1_229 or NZ_CABKNR010000011_1_461 or NZ_CABKNR010000012_1_112 or NZ_CABKNR010000013_1_79

29. Arginine/agmatine antiport (periplasm) (ARGAGMt7pp)
   Agmatine [cytosol] + L-Arginine [periplasm] <=> L-Arginine [cytosol] + Agmatine [periplasm]

30. Arsenite transporter via sodium antiport (periplasm) (ASO3t4pp)
   Arsenite [cytosol] + Sodium [periplasm] => Sodium [cytosol] + Arsenite [periplasm]

31. Arsenate reversible transport via symport (periplasm) (ASO4rt2rpp)
   H+ [periplasm] + Arsenate [periplasm] <=> Arsenate [cytosol] + H+ [cytosol]

32. Bicarbonate transport via ABC system (periplasm) (BCT1_syn)
   ATP [cytosol] + H2O [cytosol] + Bicarbonate [periplasm] => ADP [cytosol] + H+ [cytosol] + Bicarbonate [cytosol] + Phosphate [cytosol]
   Genes: NZ_CABKNR010000016_1_191

33. Cadmium (Cd+2) transport out via proton antiport (periplasm) (CD2t4pp)
   Cadmium [cytosol] + H+ [periplasm] + Potassium [periplasm] => H+ [cytosol] + Potassium [cytosol] + Cadmium [periplasm]
   Genes: NZ_CABKNR010000011_1_394

34. Cellobiose transport via PEPPyr PTS (CELBpts)
   Phosphoenolpyruvate [cytosol] + Cellobiose [extracellular space] => Pyruvate [cytosol] + 6pgg c [cytosol]
   Genes: NZ_CABKNR010000011_1_953 and NZ_CABKNR010000016_1_284

35. Choline transport via ABC system (periplasm) (CHLabcpp)
   ATP [cytosol] + H2O [cytosol] + Choline [periplasm] => ADP [cytosol] + Choline [cytosol] + H+ [cytosol] + Phosphate [cytosol]
   Genes: NZ_CABKNR010000013_1_152

36. Chitobiose transport via PEP:Pyr PTS (periplasm) (CHTBSptspp)
   Phosphoenolpyruvate [cytosol] + N,N'-diacetylchitobiose [periplasm] => Diacetylchitobiose-6-phosphate [cytosol] + Pyruvate [cytosol]
   Genes: NZ_CABKNR010000016_1_284

37. CO2 transporter via diffusion (periplasm) (CO2tpp)
   CO2 [periplasm] <=> CO2 [cytosol]
   Genes: none (spontaneous)

38. Cobalt transport out via proton antiporter (periplasm) (COBALTt4pp)
   Co2+ [cytosol] + H+ [periplasm] + Potassium [periplasm] => H+ [cytosol] + Potassium [cytosol] + Co2+ [periplasm]
   Genes: NZ_CABKNR010000011_1_394

39. L-carnitine transport via ABC system (periplasm) (CRNabcpp)
   ATP [cytosol] + H2O [cytosol] + L-Carnitine [periplasm] => ADP [cytosol] + L-Carnitine [cytosol] + H+ [cytosol] + Phosphate [cytosol]
   Genes: NZ_CABKNR010000013_1_152

40. L-carnitine outward transport (H+ antiport) (CRNt2rpp)
   L-Carnitine [periplasm] + H+ [periplasm] <=> L-Carnitine [cytosol] + H+ [cytosol]

41. Carnitine/butyrobetaine antiporter (periplasm) (CRNt7pp)
   Gamma-butyrobetaine [cytosol] + L-Carnitine [periplasm] => L-Carnitine [cytosol] + Gamma-butyrobetaine [periplasm]

42. Chromate transport via ABC system (periplasm) (CRO4abcpp)
   ATP [cytosol] + H2O [cytosol] + Chromate [periplasm] => ADP [cytosol] + H+ [cytosol] + Phosphate [cytosol] + Chromate [cytosol]
   Genes: NZ_CABKNR010000015_1_60

43. Cytosine transport in via proton symport (periplasm) (CSNt2pp)
   Cytosine [periplasm] + H+ [periplasm] => Cytosine [cytosol] + H+ [cytosol]

44. Copper transport via ABC system (periplasm) (CUabcpp), EC 3.6.3.4
   ATP [cytosol] + H2O [cytosol] + Cu2+ [periplasm] => ADP [cytosol] + Cu2+ [cytosol] + H+ [cytosol] + Phosphate [cytosol]
   Genes: NZ_CABKNR010000016_1_204 and NZ_CABKNR010000016_1_205 and NZ_CABKNR010000016_1_206

45. D-alanine transport in via proton symport (periplasm) (DALAt2pp)
   D-Alanine [periplasm] + H+ [periplasm] => D-Alanine [cytosol] + H+ [cytosol]

46. Fatty-acid--CoA ligase (isobutanoate transport via vectoral Co-A coupling) (FACOAL40It2pp)
   ATP [cytosol] + Coenzyme A [cytosol] + H+ [periplasm] + Isobutyrate [periplasm] => AMP [cytosol] + H+ [cytosol] + Diphosphate [cytosol] + Isobutyryl-CoA [cytosol]

47. Fatty-acid--CoA ligase (isovalerate transport via vectoral Co-A coupling) (FACOAL50It2pp)
   ATP [cytosol] + Coenzyme A [cytosol] + H+ [periplasm] + 3-Methylbutanoic acid [periplasm] => AMP [cytosol] + H+ [cytosol] + Diphosphate [cytosol] + Isovaleryl-CoA [cytosol]

48. Iron (III) transport via ABC system (GTP) (periplasm) (FE3Gabcpp)
   GTP [cytosol] + H2O [cytosol] + Fe3+ [periplasm] => Fe3+ [cytosol] + GDP [cytosol] + H+ [cytosol] + Phosphate [cytosol]
   Genes: NZ_CABKNR010000011_1_598

49. Fructose transport via PEP:Pyr PTS (f6p generating) (periplasm) (FRUpts2pp)
   Phosphoenolpyruvate [cytosol] + D-Fructose [periplasm] => D-Fructose 6-phosphate [cytosol] + Pyruvate [cytosol]
   Genes: NZ_CABKNR010000016_1_285 or (NZ_CABKNR010000016_1_284 and NZ_CABKNR010000016_1_285)

50. D-fructose transport via PEP:Pyr PTS (periplasm) (FRUptspp)
   Phosphoenolpyruvate [cytosol] + D-Fructose [periplasm] => D-Fructose 1-phosphate [cytosol] + Pyruvate [cytosol]
   Genes: NZ_CABKNR010000016_1_285 or (NZ_CABKNR010000016_1_284 and NZ_CABKNR010000016_1_285)

51. D-galactose transport via ABC system (periplasm) (GALabcpp), EC 3.6.3.17
   ATP [cytosol] + H2O [cytosol] + D-Galactose [periplasm] => ADP [cytosol] + D-Galactose [cytosol] + H+ [cytosol] + Phosphate [cytosol]
   Genes: NZ_CABKNR010000011_1_862 or NZ_CABKNR010000011_1_863 or NZ_CABKNR010000013_1_66 or (NZ_CABKNR010000011_1_862 and NZ_CABKNR010000013_1_66)

52. D-glucose transport via ABC system (periplasm) (GLCabcpp), EC 3.6.3.17
   ATP [cytosol] + H2O [cytosol] + D-Glucose [periplasm] => ADP [cytosol] + D-Glucose [cytosol] + H+ [cytosol] + Phosphate [cytosol]
   Genes: NZ_CABKNR010000011_1_863 or NZ_CABKNR010000015_1_100

53. D-glucose transport via PEP:Pyr PTS (periplasm) (GLCptspp)
   Phosphoenolpyruvate [cytosol] + D-Glucose [periplasm] => D-Glucose 6-phosphate [cytosol] + Pyruvate [cytosol]
   Genes: NZ_CABKNR010000016_1_285 or (NZ_CABKNR010000016_1_284 and NZ_CABKNR010000016_1_285)

54. L-glutamine transport via ABC system (periplasm) (GLNabcpp), EC 3.6.3.21
   ATP [cytosol] + H2O [cytosol] + L-Glutamine [periplasm] => ADP [cytosol] + L-Glutamine [cytosol] + H+ [cytosol] + Phosphate [cytosol]
   Genes: NZ_CABKNR010000012_1_112 or (NZ_CABKNR010000011_1_987 and NZ_CABKNR010000012_1_112) or (NZ_CABKNR010000011_1_987 and NZ_CABKNR010000015_1_60) or (NZ_CABKNR010000011_1_987 and NZ_CABKNR010000016_1_191) or (NZ_CABKNR010000011_1_987 and NZ_CABKNR010000012_1_112 and NZ_CABKNR010000016_1_191)

55. Glycine betaine transport via ABC system (periplasm) (GLYBabcpp)
   ATP [cytosol] + H2O [cytosol] + Glycine betaine [periplasm] => ADP [cytosol] + Glycine betaine [cytosol] + H+ [cytosol] + Phosphate [cytosol]
   Genes: NZ_CABKNR010000013_1_152

56. Glycerol transport via channel (periplasm) (GLYCtpp)
   Glycerol [cytosol] <=> Glycerol [periplasm]
   Genes: none (spontaneous)

57. H2O transport via diffusion (periplasm) (H2Otpp)
   H2O [periplasm] <=> H2O [cytosol]
   Genes: none (spontaneous)

58. Hydrogen transport diffusion (periplasm) (H2tpp)
   H2 [periplasm] <=> H2 [cytosol]
   Genes: none (spontaneous)

59. L-histidine transport via ABC system (periplasm) (HISabcpp), EC 3.6.3.21
   ATP [cytosol] + H2O [cytosol] + L-Histidine [periplasm] => ADP [cytosol] + H+ [cytosol] + L-Histidine [cytosol] + Phosphate [cytosol]
   Genes: NZ_CABKNR010000011_1_1060 or NZ_CABKNR010000011_1_229 or NZ_CABKNR010000011_1_461 or NZ_CABKNR010000012_1_112 or NZ_CABKNR010000013_1_79

60. L-isoleucine transport via ABC system (periplasm) (ILEabcpp)
   ATP [cytosol] + H2O [cytosol] + L-Isoleucine [periplasm] => ADP [cytosol] + H+ [cytosol] + L-Isoleucine [cytosol] + Phosphate [cytosol]
   Genes: NZ_CABKNR010000016_1_4 or (NZ_CABKNR010000016_1_4 and NZ_CABKNR010000016_1_5) or (NZ_CABKNR010000016_1_4 and NZ_CABKNR010000016_1_5 and NZ_CABKNR010000016_1_6) or (NZ_CABKNR010000016_1_4 and NZ_CABKNR010000016_1_5 and NZ_CABKNR010000016_1_7)

61. L-cysteate transport via ABC system (periplasm) (LCYSTabcpp)
   ATP [cytosol] + H2O [cytosol] + L-Cysteate [periplasm] => ADP [cytosol] + H+ [cytosol] + Phosphate [cytosol] + L-Cysteate [cytosol]
   Genes: NZ_CABKNR010000013_1_162

62. L-leucine transport via ABC system (periplasm) (LEUabcpp)
   ATP [cytosol] + H2O [cytosol] + L-Leucine [periplasm] => ADP [cytosol] + H+ [cytosol] + L-Leucine [cytosol] + Phosphate [cytosol]
   Genes: NZ_CABKNR010000016_1_4 or (NZ_CABKNR010000016_1_4 and NZ_CABKNR010000016_1_5) or (NZ_CABKNR010000016_1_4 and NZ_CABKNR010000016_1_5 and NZ_CABKNR010000016_1_6) or (NZ_CABKNR010000016_1_4 and NZ_CABKNR010000016_1_5 and NZ_CABKNR010000016_1_7)

63. Maltose transport via ABC system (periplasm) (MALTabcpp), EC 3.6.3.19
   ATP [cytosol] + H2O [cytosol] + Maltose [periplasm] => ADP [cytosol] + H+ [cytosol] + Maltose [cytosol] + Phosphate [cytosol]
   Genes: NZ_CABKNR010000015_1_100

64. Maltohexaose transport via ABC system (periplasm) (MALTHXabcpp)
   ATP [cytosol] + H2O [cytosol] + Maltohexaose [periplasm] => ADP [cytosol] + H+ [cytosol] + Maltohexaose [cytosol] + Phosphate [cytosol]
   Genes: NZ_CABKNR010000015_1_100

65. Maltose transport via PEP:Pyr PTS (periplasm) (MALTptspp)
   Phosphoenolpyruvate [cytosol] + Maltose [periplasm] => Maltose 6'-phosphate [cytosol] + Pyruvate [cytosol]
   Genes: NZ_CABKNR010000016_1_285 or (NZ_CABKNR010000016_1_284 and NZ_CABKNR010000016_1_285)

66. Melibiose transport in via symport (periplasm) (MELIBt2pp)
   H+ [periplasm] + Melibiose [periplasm] => H+ [cytosol] + Melibiose [cytosol]

67. L-methionine transport via ABC system (periplasm) (METabcpp)
   ATP [cytosol] + H2O [cytosol] + L-Methionine [periplasm] => ADP [cytosol] + H+ [cytosol] + L-Methionine [cytosol] + Phosphate [cytosol]
   Genes: (NZ_CABKNR010000011_1_697 and NZ_CABKNR010000011_1_699) or (NZ_CABKNR010000011_1_698 and NZ_CABKNR010000011_1_699) or (NZ_CABKNR010000011_1_697 and NZ_CABKNR010000011_1_698 and NZ_CABKNR010000011_1_699)

68. Methanesulfonate transport via ABC system (periplasm) (MSO3abcpp)
   ATP [cytosol] + H2O [cytosol] + Methanesulfonate [periplasm] => ADP [cytosol] + H+ [cytosol] + Methanesulfonate [cytosol] + Phosphate [cytosol]
   Genes: NZ_CABKNR010000013_1_159 or NZ_CABKNR010000013_1_162 or NZ_CABKNR010000013_1_163 or NZ_CABKNR010000015_1_60

69. Nickel transport out via antiport (periplasm) (NI2t4pp)
   Nickel [cytosol] + H+ [periplasm] + Potassium [periplasm] => H+ [cytosol] + Potassium [cytosol] + Nickel [periplasm]
   Genes: NZ_CABKNR010000011_1_394

70. Nitrate transport via ABC system (periplasm) (NO3abcpp), EC 3.6.3.26
   ATP [cytosol] + H2O [cytosol] + Nitrate [periplasm] => ADP [cytosol] + H+ [cytosol] + Nitrate [cytosol] + Phosphate [cytosol]
   Genes: NZ_CABKNR010000016_1_191

71. Ornithine transport via ABC system (periplasm) (ORNabcpp), EC 3.6.3.21
   ATP [cytosol] + H2O [cytosol] + Ornithine [periplasm] => ADP [cytosol] + H+ [cytosol] + Ornithine [cytosol] + Phosphate [cytosol]
   Genes: NZ_CABKNR010000011_1_1060 or NZ_CABKNR010000011_1_229 or NZ_CABKNR010000011_1_461 or NZ_CABKNR010000013_1_79

72. Phosphatidate transport via ABC system (n-C12:0, periplasm) (PA120abcpp)
   ATP [cytosol] + H2O [cytosol] + 1,2-didodecanoyl-sn-glycerol 3-phosphate [cytosol] => ADP [cytosol] + H+ [cytosol] + Phosphate [cytosol] + 1,2-didodecanoyl-sn-glycerol 3-phosphate [periplasm]
   Genes: NZ_CABKNR010000011_1_619 or NZ_CABKNR010000013_1_169 or NZ_CABKNR010000015_1_222

73. Phosphatidate transport via ABC system (n-C14:0, periplasm) (PA140abcpp)
   ATP [cytosol] + H2O [cytosol] + 1,2-ditetradecanoyl-sn-glycerol 3-phosphate [cytosol] => ADP [cytosol] + H+ [cytosol] + Phosphate [cytosol] + 1,2-ditetradecanoyl-sn-glycerol 3-phosphate [periplasm]
   Genes: NZ_CABKNR010000011_1_619 or NZ_CABKNR010000013_1_169 or NZ_CABKNR010000015_1_222

74. Phosphatidate transport via ABC system (n-C14:1, periplasm) (PA141abcpp)
   ATP [cytosol] + H2O [cytosol] + 1,2-ditetradec-7-enoyl-sn-glycerol 3-phosphate [cytosol] => ADP [cytosol] + H+ [cytosol] + Phosphate [cytosol] + 1,2-ditetradec-7-enoyl-sn-glycerol 3-phosphate [periplasm]
   Genes: NZ_CABKNR010000011_1_619 or NZ_CABKNR010000013_1_169 or NZ_CABKNR010000015_1_222

75. Phosphatidate transport via ABC system (n-C16:0, periplasm) (PA160abcpp)
   ATP [cytosol] + H2O [cytosol] + 1,2-dihexadecanoyl-sn-glycerol 3-phosphate [cytosol] => ADP [cytosol] + H+ [cytosol] + Phosphate [cytosol] + 1,2-dihexadecanoyl-sn-glycerol 3-phosphate [periplasm]
   Genes: NZ_CABKNR010000011_1_619 or NZ_CABKNR010000013_1_169 or NZ_CABKNR010000015_1_222

76. Phosphatidate transport via ABC system (n-C16:1, periplasm) (PA161abcpp)
   ATP [cytosol] + H2O [cytosol] + 1,2-dihexadec-9-enoyl-sn-glycerol 3-phosphate [cytosol] => ADP [cytosol] + H+ [cytosol] + Phosphate [cytosol] + 1,2-dihexadec-9-enoyl-sn-glycerol 3-phosphate [periplasm]
   Genes: NZ_CABKNR010000011_1_619 or NZ_CABKNR010000013_1_169 or NZ_CABKNR010000015_1_222

77. Phosphatidate transport via ABC system (n-C18:0, periplasm) (PA180abcpp)
   ATP [cytosol] + H2O [cytosol] + 1,2-dioctadecanoyl-sn-glycerol 3-phosphate [cytosol] => ADP [cytosol] + H+ [cytosol] + Phosphate [cytosol] + 1,2-dioctadecanoyl-sn-glycerol 3-phosphate [periplasm]
   Genes: NZ_CABKNR010000011_1_619 or NZ_CABKNR010000013_1_169 or NZ_CABKNR010000015_1_222

78. Phosphatidate transport via ABC system (n-C18:1, periplasm) (PA181abcpp)
   ATP [cytosol] + H2O [cytosol] + 1,2-dioctadec-11-enoyl-sn-glycerol 3-phosphate [cytosol] => ADP [cytosol] + H+ [cytosol] + Phosphate [cytosol] + 1,2-dioctadec-11-enoyl-sn-glycerol 3-phosphate [periplasm]
   Genes: NZ_CABKNR010000011_1_619 or NZ_CABKNR010000013_1_169 or NZ_CABKNR010000015_1_222

79. Phosphatidylethanolamine transport via ABC system (n-C12:0, periplasm) (PE120abcpp)
   ATP [cytosol] + H2O [cytosol] + Phosphatidylethanolamine (didodecanoyl, n-C12:0) [cytosol] => ADP [cytosol] + H+ [cytosol] + Phosphate [cytosol] + Phosphatidylethanolamine (didodecanoyl, n-C12:0) [periplasm]
   Genes: NZ_CABKNR010000011_1_619 or NZ_CABKNR010000013_1_169 or NZ_CABKNR010000015_1_222

80. Phosphatidylethanolamine transport via ABC system (n-C14:0, periplasm) (PE140abcpp)
   ATP [cytosol] + H2O [cytosol] + Phosphatidylethanolamine (ditetradecanoyl, n-C14:0) [cytosol] => ADP [cytosol] + H+ [cytosol] + Phosphate [cytosol] + Phosphatidylethanolamine (ditetradecanoyl, n-C14:0) [periplasm]
   Genes: NZ_CABKNR010000011_1_619 or NZ_CABKNR010000013_1_169 or NZ_CABKNR010000015_1_222

81. Phosphatidylethanolamine transport via ABC system (n-C14:1, periplasm) (PE141abcpp)
   ATP [cytosol] + H2O [cytosol] + Phosphatidylethanolamine (ditetradec-7-enoyl, n-C14:1) [cytosol] => ADP [cytosol] + H+ [cytosol] + Phosphate [cytosol] + Phosphatidylethanolamine (ditetradec-7-enoyl, n-C14:1) [periplasm]
   Genes: NZ_CABKNR010000011_1_619 or NZ_CABKNR010000013_1_169 or NZ_CABKNR010000015_1_222

82. Phosphatidylethanolamine transport via ABC system (n-C16:0, periplasm) (PE160abcpp)
   ATP [cytosol] + H2O [cytosol] + Phosphatidylethanolamine (dihexadecanoyl, n-C16:0) [cytosol] => ADP [cytosol] + H+ [cytosol] + Phosphate [cytosol] + Phosphatidylethanolamine (dihexadecanoyl, n-C16:0) [periplasm]
   Genes: NZ_CABKNR010000011_1_619 or NZ_CABKNR010000013_1_169 or NZ_CABKNR010000015_1_222

83. Phosphatidylethanolamine transport via ABC system (n-C16:1, periplasm) (PE161abcpp)
   ATP [cytosol] + H2O [cytosol] + Phosphatidylethanolamine (dihexadec-9enoyl, n-C16:1) [cytosol] => ADP [cytosol] + H+ [cytosol] + Phosphate [cytosol] + Phosphatidylethanolamine (dihexadec-9enoyl, n-C16:1) [periplasm]
   Genes: NZ_CABKNR010000011_1_619 or NZ_CABKNR010000013_1_169 or NZ_CABKNR010000015_1_222

84. Phosphatidylethanolamine transport via ABC system (n-C18:0, periplasm) (PE180abcpp)
   ATP [cytosol] + H2O [cytosol] + Phosphatidylethanolamine (dioctadecanoyl, n-C18:0) [cytosol] => ADP [cytosol] + H+ [cytosol] + Phosphate [cytosol] + Phosphatidylethanolamine (dioctadecanoyl, n-C18:0) [periplasm]
   Genes: NZ_CABKNR010000011_1_619 or NZ_CABKNR010000013_1_169 or NZ_CABKNR010000015_1_222

85. Phosphatidylethanolamine transport via ABC system (n-C18:1, periplasm) (PE181abcpp)
   ATP [cytosol] + H2O [cytosol] + Phosphatidylethanolamine (dioctadec-11-enoyl, n-C18:1) [cytosol] => ADP [cytosol] + H+ [cytosol] + Phosphate [cytosol] + Phosphatidylethanolamine (dioctadec-11-enoyl, n-C18:1) [periplasm]
   Genes: NZ_CABKNR010000011_1_619 or NZ_CABKNR010000013_1_169 or NZ_CABKNR010000015_1_222

86. Phosphatidylglycerol transport via ABC system (n-C12:0, periplasm) (PG120abcpp)
   ATP [cytosol] + H2O [cytosol] + Phosphatidylglycerol (didodecanoyl, n-C12:0) [cytosol] => ADP [cytosol] + H+ [cytosol] + Phosphate [cytosol] + Phosphatidylglycerol (didodecanoyl, n-C12:0) [periplasm]
   Genes: NZ_CABKNR010000011_1_619 or NZ_CABKNR010000013_1_169 or NZ_CABKNR010000015_1_222

87. Phosphatidylglycerol transport via ABC system (n-C14:0, periplasm) (PG140abcpp)
   ATP [cytosol] + H2O [cytosol] + Phosphatidylglycerol (ditetradecanoyl, n-C14:0) [cytosol] => ADP [cytosol] + H+ [cytosol] + Phosphate [cytosol] + Phosphatidylglycerol (ditetradecanoyl, n-C14:0) [periplasm]
   Genes: NZ_CABKNR010000011_1_619 or NZ_CABKNR010000013_1_169 or NZ_CABKNR010000015_1_222

88. Phosphatidylglycerol transport via ABC system (n-C14:1, periplasm) (PG141abcpp)
   ATP [cytosol] + H2O [cytosol] + Phosphatidylglycerol (ditetradec-7-enoyl, n-C14:1) [cytosol] => ADP [cytosol] + H+ [cytosol] + Phosphate [cytosol] + Phosphatidylglycerol (ditetradec-7-enoyl, n-C14:1) [periplasm]
   Genes: NZ_CABKNR010000011_1_619 or NZ_CABKNR010000013_1_169 or NZ_CABKNR010000015_1_222

89. Phosphatidylglycerol transport via ABC system (n-C16:0, periplasm) (PG160abcpp)
   ATP [cytosol] + H2O [cytosol] + Phosphatidylglycerol (dihexadecanoyl, n-C16:0) [cytosol] => ADP [cytosol] + H+ [cytosol] + Phosphate [cytosol] + Phosphatidylglycerol (dihexadecanoyl, n-C16:0) [periplasm]
   Genes: NZ_CABKNR010000011_1_619 or NZ_CABKNR010000013_1_169 or NZ_CABKNR010000015_1_222

90. Phosphatidylglycerol transport via ABC system (n-C16:1, periplasm) (PG161abcpp)
   ATP [cytosol] + H2O [cytosol] + Phosphatidylglycerol (dihexadec-9-enoyl, n-C16:1) [cytosol] => ADP [cytosol] + H+ [cytosol] + Phosphate [cytosol] + Phosphatidylglycerol (dihexadec-9-enoyl, n-C16:1) [periplasm]
   Genes: NZ_CABKNR010000011_1_619 or NZ_CABKNR010000013_1_169 or NZ_CABKNR010000015_1_222

91. Phosphatidylglycerol transport via ABC system (n-C18:0, periplasm) (PG180abcpp)
   ATP [cytosol] + H2O [cytosol] + Phosphatidylglycerol (dioctadecanoyl, n-C18:0) [cytosol] => ADP [cytosol] + H+ [cytosol] + Phosphate [cytosol] + Phosphatidylglycerol (dioctadecanoyl, n-C18:0) [periplasm]
   Genes: NZ_CABKNR010000011_1_619 or NZ_CABKNR010000013_1_169 or NZ_CABKNR010000015_1_222

92. Phosphatidylglycerol transport via ABC system (n-C18:1, periplasm) (PG181abcpp)
   ATP [cytosol] + H2O [cytosol] + Phosphatidylglycerol (dioctadec-11-enoyl, n-C18:1) [cytosol] => ADP [cytosol] + H+ [cytosol] + Phosphate [cytosol] + Phosphatidylglycerol (dioctadec-11-enoyl, n-C18:1) [periplasm]
   Genes: NZ_CABKNR010000011_1_619 or NZ_CABKNR010000013_1_169 or NZ_CABKNR010000015_1_222

93. Phosphatidylglycerophosphate transport via ABC system (n-C12:0, periplasm) (PGP120abcpp)
   ATP [cytosol] + H2O [cytosol] + Phosphatidylglycerophosphate (didodecanoyl, n-C12:0) [cytosol] => ADP [cytosol] + H+ [cytosol] + Phosphate [cytosol] + Phosphatidylglycerophosphate (didodecanoyl, n-C12:0) [periplasm]
   Genes: NZ_CABKNR010000011_1_619 or NZ_CABKNR010000013_1_169 or NZ_CABKNR010000015_1_222

94. Phosphatidylglycerophosphate transport via ABC system (n-C14:0, periplasm) (PGP140abcpp)
   ATP [cytosol] + H2O [cytosol] + Phosphatidylglycerophosphate (ditetradecanoyl, n-C14:0) [cytosol] => ADP [cytosol] + H+ [cytosol] + Phosphate [cytosol] + Phosphatidylglycerophosphate (ditetradecanoyl, n-C14:0) [periplasm]
   Genes: NZ_CABKNR010000011_1_619 or NZ_CABKNR010000013_1_169 or NZ_CABKNR010000015_1_222

95. Phosphatidylglycerophosphate transport via ABC system (n-C14:1, periplasm) (PGP141abcpp)
   ATP [cytosol] + H2O [cytosol] + Phosphatidylglycerophosphate (ditetradec-7-enoyl, n-C14:1) [cytosol] => ADP [cytosol] + H+ [cytosol] + Phosphate [cytosol] + Phosphatidylglycerophosphate (ditetradec-7-enoyl, n-C14:1) [periplasm]
   Genes: NZ_CABKNR010000011_1_619 or NZ_CABKNR010000013_1_169 or NZ_CABKNR010000015_1_222

96. Phosphatidylglycerophosphate transport via ABC system (n-C16:0, periplasm) (PGP160abcpp)
   ATP [cytosol] + H2O [cytosol] + Phosphatidylglycerophosphate (dihexadecanoyl, n-C16:0) [cytosol] => ADP [cytosol] + H+ [cytosol] + Phosphate [cytosol] + Phosphatidylglycerophosphate (dihexadecanoyl, n-C16:0) [periplasm]
   Genes: NZ_CABKNR010000011_1_619 or NZ_CABKNR010000013_1_169 or NZ_CABKNR010000015_1_222

97. Phosphatidylglycerophosphate transport via ABC system (n-C16:1, periplasm) (PGP161abcpp)
   ATP [cytosol] + H2O [cytosol] + Phosphatidylglycerophosphate (dihexadec-9-enoyl, n-C16:1) [cytosol] => ADP [cytosol] + H+ [cytosol] + Phosphate [cytosol] + Phosphatidylglycerophosphate (dihexadec-9-enoyl, n-C16:1) [periplasm]
   Genes: NZ_CABKNR010000011_1_619 or NZ_CABKNR010000013_1_169 or NZ_CABKNR010000015_1_222

98. Phosphatidylglycerophosphate transport via ABC system (n-C18:0, periplasm) (PGP180abcpp)
   ATP [cytosol] + H2O [cytosol] + Phosphatidylglycerophosphate (dioctadecanoyl, n-C18:0) [cytosol] => ADP [cytosol] + H+ [cytosol] + Phosphate [cytosol] + Phosphatidylglycerophosphate (dioctadecanoyl, n-C18:0) [periplasm]
   Genes: NZ_CABKNR010000011_1_619 or NZ_CABKNR010000013_1_169 or NZ_CABKNR010000015_1_222

99. Phosphatidylglycerophosphate transport via ABC system (n-C18:1, periplasm) (PGP181abcpp)
   ATP [cytosol] + H2O [cytosol] + Phosphatidylglycerophosphate (dioctadec-11-enoyl, n-C18:1) [cytosol] => ADP [cytosol] + H+ [cytosol] + Phosphate [cytosol] + Phosphatidylglycerophosphate (dioctadec-11-enoyl, n-C18:1) [periplasm]
   Genes: NZ_CABKNR010000011_1_619 or NZ_CABKNR010000013_1_169 or NZ_CABKNR010000015_1_222

100. Protoheme transport via ABC system (periplasm) (PHEMEabcpp), EC 3.6.3.41
   ATP [cytosol] + H2O [cytosol] + Protoheme [cytosol] => ADP [cytosol] + H+ [cytosol] + Phosphate [cytosol] + Protoheme [periplasm]
   Genes: NZ_CABKNR010000011_1_346 and NZ_CABKNR010000011_1_347 and NZ_CABKNR010000013_1_60

101. Phosphate transport in via three Na+ symporter (periplasm) (PIt7ipp)
   3 Sodium [periplasm] + Phosphate [periplasm] => 3 Sodium [cytosol] + Phosphate [cytosol]
   Genes: NZ_CABKNR010000009_1_18

102. Na+/Propionate symporter (periplasm) (PPAt4pp)
   Sodium [periplasm] + Propionate (n-C3:0) [periplasm] => Sodium [cytosol] + Propionate (n-C3:0) [cytosol]
   Genes: NZ_CABKNR010000011_1_964

103. L-proline transport via ABC system (periplasm) (PROabcpp)
   ATP [cytosol] + H2O [cytosol] + L-Proline [periplasm] => ADP [cytosol] + H+ [cytosol] + Phosphate [cytosol] + L-Proline [cytosol]
   Genes: NZ_CABKNR010000013_1_152

104. L-proline reversible transport via proton symport (periplasm) (PROt2rpp)
   H+ [periplasm] + L-Proline [periplasm] <=> H+ [cytosol] + L-Proline [cytosol]

105. Na+/Proline-L symporter (periplasm) (PROt4pp)
   Sodium [periplasm] + L-Proline [periplasm] => Sodium [cytosol] + L-Proline [cytosol]
   Genes: NZ_CABKNR010000011_1_964

106. Putrescine transport via ABC system (periplasm) (PTRCabcpp), EC 3.6.3.31
   ATP [cytosol] + H2O [cytosol] + Putrescine [periplasm] => ADP [cytosol] + H+ [cytosol] + Phosphate [cytosol] + Putrescine [cytosol]
   Genes: NZ_CABKNR010000015_1_60 or NZ_CABKNR010000016_1_182 or (NZ_CABKNR010000014_1_111 and NZ_CABKNR010000015_1_60) or (NZ_CABKNR010000014_1_112 and NZ_CABKNR010000015_1_100) or (NZ_CABKNR010000014_1_112 and NZ_CABKNR010000015_1_60)

107. D-ribose transport via ABC system (periplasm) (RIBabcpp), EC 3.6.3.17
   ATP [cytosol] + H2O [cytosol] + D-Ribose [periplasm] => ADP [cytosol] + H+ [cytosol] + Phosphate [cytosol] + D-Ribose [cytosol]
   Genes: NZ_CABKNR010000011_1_1060 or NZ_CABKNR010000011_1_229 or NZ_CABKNR010000011_1_862 or NZ_CABKNR010000011_1_863 or NZ_CABKNR010000013_1_66 or NZ_CABKNR010000015_1_91 or (NZ_CABKNR010000011_1_862 and NZ_CABKNR010000013_1_66) or (NZ_CABKNR010000013_1_66 and NZ_CABKNR010000016_1_192)

108. Salmochelin S4 transport via ABC system periplasm (SALCHS4abcpp)
   ATP [cytosol] + H2O [cytosol] + Salmochelin-S4 [cytosol] => ADP [cytosol] + H+ [cytosol] + Phosphate [cytosol] + Salmochelin-S4 [periplasm]

109. Sulfite transport via ABC system (periplasm) (SO3abcpp)
   ATP [cytosol] + H2O [cytosol] + Sulfite [periplasm] => ADP [cytosol] + H+ [cytosol] + Phosphate [cytosol] + Sulfite [cytosol]
   Genes: NZ_CABKNR010000015_1_60

110. Sucrose transport via PEP:Pyr  (periplasm) (SUCptspp)
   Phosphoenolpyruvate [cytosol] + Sucrose [periplasm] => Pyruvate [cytosol] + Sucrose 6-phosphate [cytosol]
   Genes: NZ_CABKNR010000016_1_284 and NZ_CABKNR010000016_1_285

111. Taurine transport via ABC system (periplasm) (TAURabcpp), EC 3.6.3.36
   ATP [cytosol] + H2O [cytosol] + Taurine [periplasm] => ADP [cytosol] + H+ [cytosol] + Phosphate [cytosol] + Taurine [cytosol]
   Genes: NZ_CABKNR010000013_1_162 or NZ_CABKNR010000013_1_163 or (NZ_CABKNR010000013_1_159 and NZ_CABKNR010000013_1_163)

112. L-threonine transport via ABC system (periplasm) (THRabcpp)
   ATP [cytosol] + H2O [cytosol] + L-Threonine [periplasm] => ADP [cytosol] + H+ [cytosol] + Phosphate [cytosol] + L-Threonine [cytosol]
   Genes: (NZ_CABKNR010000016_1_4 and NZ_CABKNR010000016_1_5) or (NZ_CABKNR010000016_1_4 and NZ_CABKNR010000016_1_5 and NZ_CABKNR010000016_1_6) or (NZ_CABKNR010000016_1_4 and NZ_CABKNR010000016_1_5 and NZ_CABKNR010000016_1_7)

113. Trehalose transport via PEP:Pyr PTS (periplasm) (TREptspp), EC 2.7.1.69
   Phosphoenolpyruvate [cytosol] + Trehalose [periplasm] => Pyruvate [cytosol] + Alpha,alpha'-Trehalose 6-phosphate [cytosol]
   Genes: NZ_CABKNR010000016_1_285 or (NZ_CABKNR010000016_1_284 and NZ_CABKNR010000016_1_285)

114. L-valine transport via ABC system (periplasm) (VALabcpp)
   ATP [cytosol] + H2O [cytosol] + L-Valine [periplasm] => ADP [cytosol] + H+ [cytosol] + Phosphate [cytosol] + L-Valine [cytosol]
   Genes: NZ_CABKNR010000016_1_4 or (NZ_CABKNR010000016_1_4 and NZ_CABKNR010000016_1_5) or (NZ_CABKNR010000016_1_4 and NZ_CABKNR010000016_1_5 and NZ_CABKNR010000016_1_6) or (NZ_CABKNR010000016_1_4 and NZ_CABKNR010000016_1_5 and NZ_CABKNR010000016_1_7)

115. Xanthine transport in via proton symport (periplasm) (XANt2pp)
   H+ [periplasm] + Xanthine [periplasm] => H+ [cytosol] + Xanthine [cytosol]
   Genes: NZ_CABKNR010000016_1_246

116. D-xylose transport via ABC system (periplasm) (XYLabcpp)
   ATP [cytosol] + H2O [cytosol] + D-Xylose [periplasm] => ADP [cytosol] + H+ [cytosol] + Phosphate [cytosol] + D-Xylose [cytosol]
   Genes: NZ_CABKNR010000011_1_863

117. Zinc transport out via antiport (periplasm) (ZN2t4pp)
   Zinc [cytosol] + H+ [periplasm] + Potassium [periplasm] => H+ [cytosol] + Potassium [cytosol] + Zinc [periplasm]
   Genes: NZ_CABKNR010000011_1_394

118. L-cysteine uptake via ABC system (periplasm) (CYSabcpp), EC 3.6.3.21
   ATP [cytosol] + H2O [cytosol] + L-Cysteine [periplasm] => ADP [cytosol] + L-Cysteine [cytosol] + H+ [cytosol] + Phosphate [cytosol]
   Genes: NZ_CABKNR010000012_1_111

119. L-cysteine export via facilitated transport (CYStpp)
   L-Cysteine [cytosol] => L-Cysteine [periplasm]

120. Iron (II) transport via ABC system (GTP) (periplasm) (FE2Gabcpp)
   GTP [cytosol] + H2O [cytosol] + Fe2+ [periplasm] => Fe2+ [cytosol] + GDP [cytosol] + H+ [cytosol] + Phosphate [cytosol]
   Genes: NZ_CABKNR010000011_1_598

121. Iron(II) transport out via antiport (periplasm) (FE2t4pp)
   Fe2+ [cytosol] + H+ [periplasm] + Potassium [periplasm] => H+ [cytosol] + Potassium [cytosol] + Fe2+ [periplasm]
   Genes: NZ_CABKNR010000011_1_394

122. L-lysine transport via ABC system (periplasm) (LYSabcpp), EC 3.6.3.21
   ATP [cytosol] + H2O [cytosol] + L-Lysine [periplasm] => ADP [cytosol] + H+ [cytosol] + L-Lysine [cytosol] + Phosphate [cytosol]
   Genes: NZ_CABKNR010000011_1_1060 or NZ_CABKNR010000011_1_229 or NZ_CABKNR010000011_1_461 or NZ_CABKNR010000012_1_112 or NZ_CABKNR010000013_1_79

123. L-lysine transport out via proton antiport (cytoplasm to periplasm) (LYSt3pp)
   L-Lysine [cytosol] + H+ [periplasm] => H+ [cytosol] + L-Lysine [periplasm]

124. Spermidine transport via ABC system (periplasm) (SPMDabcpp), EC 3.6.3.31
   ATP [cytosol] + H2O [cytosol] + Spermidine [periplasm] => ADP [cytosol] + H+ [cytosol] + Phosphate [cytosol] + Spermidine [cytosol]
   Genes: NZ_CABKNR010000016_1_182 or (NZ_CABKNR010000014_1_112 and NZ_CABKNR010000015_1_100) or (NZ_CABKNR010000014_1_112 and NZ_CABKNR010000015_1_60)

125. Spermidine transport out via proton antiport (periplasm) (SPMDt3pp)
   Spermidine [cytosol] + H+ [periplasm] => H+ [cytosol] + Spermidine [periplasm]